mitoMAP (inclusive Mouse-GEM GPR patch) (james-os/Metabolic-pipeline), a genome-scale metabolic model of Mus musculus: subsystems with one or two reactions

Objective Function - ATP
- ATP + H2O -> ADP + Biomass + H + Orthophosphate in the cytosol. OF ATP mitoMap Maximum ATP production (ATP hydrolysis), no gene assigned.

Objective Function - Heme
- Heme -> Biomass in the mitochondrion. OF HEME mitoMap Maximum Heme production, no gene assigned.

Objective Function - Lipid synthesis
- 0.18 Cardiolipin + 0.4 Phosphatidylcholine + 0.34 Phosphatidylethanolamine + 0.3 Phosphatidylserine -> Biomass in the mitochondrion. OF LIPID mitoMap Maximum lipid synthesis (Mito Inner Membrane), no gene assigned.

Objective Function - Protein Synthesis
- 0.76 L-Alanine + 0.54 L-Arginine + 0.42 L-Asparagine + 0.53 L-Aspartate + 0.07 L-Cysteine + 0.49 L-Glutamine + 0.58 L-Glutamate + 0.81 Glycine + 0.19 L-Histidine + 0.43 L-Isoleucine + 0.82 L-Leucine + 0.89 L-Lysine + 0.23 L-Methionine + 0.39 L-Phenylalanine + 0.62 L-Proline + 0.59 L-Serine + 0.47 L-Threonine + 0.02 L-Tryptophan + 0.24 L-Tyrosine + 0.53 L-Valine -> Biomass in the mitochondrion. OF PROTEIN mitoMap Maxmium production of amino acids for protein synthesis, no gene assigned.

Electron transport chain CI
- 3.996 Proton Motive Force [mitochondrion] + H [mitochondrion] + NADH [mitochondrion] + 0.002 Oxygen [mitochondrion] + 0.999 Ubiquinone [mitochondrion] <-> 3.996 Proton Motive Force [cytosol] + NAD [mitochondrion] + 0.002 O2.- [mitochondrion] + 0.999 Ubiquinol [mitochondrion]. CI mitoMap NADH dehydrogenase, encoded by (Ndufs7 and Ndufs8 and Ndufv2 and Ndufs3 and Ndufs2 and Ndufv1 and Ndufs1 and mt-Nd1 and mt-Nd2 and mt-Nd3 and mt-Nd4 and mt-Nd4l and mt-Nd5 and mt-Nd6 and Ndufs6 and Ndufa12 and Ndufs4 and Ndufa9 and Ndufab1 and Ndufa2 and Ndufb3 and Ndufa5 and Ndufa6 and Ndufa11 and (Ndufb11 or Ndufb11b) and Ndufs5 and (Ndufb4 or Ndufb4b) and Ndufa13 and Ndufb7 and Ndufa8 and Ndufb9 and Ndufb10 and Ndufb8 and Ndufc2 and Ndufb2 and Ndufa7 and Ndufa3 and Ndufb5 and Ndufb1 and Ndufc1 and Ndufa10 and (Coxfa4 or Coxfa4l2) and Ndufv3 and Ndufb6 and Ndufa1) or (ENSG00000115286 and ENSG00000110717 and ENSG00000178127 and ENSG00000213619 and ENSG00000158864 and ENSG00000167792 and ENSG00000023228 and ENSG00000198888 and ENSG00000198763 and ENSG00000198840 and ENSG00000198886 and ENSG00000212907 and ENSG00000198786 and ENSG00000198695 and ENSG00000145494 and ENSG00000184752 and ENSG00000164258 and ENSG00000139180 and ENSG00000004779 and ENSG00000131495 and ENSG00000119013 and ENSG00000128609 and ENSG00000184983 and ENSG00000174886 and ENSG00000147123 and ENSG00000168653 and ENSG00000065518 and ENSG00000186010 and ENSG00000099795 and ENSG00000119421 and ENSG00000147684 and ENSG00000140990 and ENSG00000166136 and ENSG00000151366 and ENSG00000090266 and ENSG00000267855 and ENSG00000170906 and ENSG00000136521 and ENSG00000183648 and ENSG00000109390 and ENSG00000130414 and (ENSG00000189043 or ENSG00000185633) and ENSG00000160194 and ENSG00000165264).

Electron transport chain CII
- Ubiquinone + Succinate <-> Fumarate + Ubiquinol in the mitochondrion. CII mitoMap succinate dehydrogenase, encoded by (Sdha and Sdhb and Sdhc and Sdhd) or (ENSG00000073578 and ENSG00000117118 and ENSG00000143252).

Electron transport chain CIII
- 2 Proton Motive Force [mitochondrion] + 2 Ferricytochrome c [mitochondrion] + Ubiquinol [mitochondrion] <-> 4 Proton Motive Force [cytosol] + 2 Ferrocytochrome c [mitochondrion] + Ubiquinone [mitochondrion]. CIII mitoMap cytochrome c reductase, encoded by (mt-Cytb and Cyc1 and Cycs and Uqcrfs1 and Uqcrb and Uqcrh and Uqcrc2 and Uqcrc1 and Uqcr11 and Uqcr10 and Ttc19 and Uqcrq) or (ENSG00000198727 and ENSG00000179091 and ENSG00000172115 and ENSG00000169021 and ENSG00000156467 and ENSG00000173660 and ENSG00000140740 and ENSG00000010256 and ENSG00000127540 and ENSG00000184076 and ENSG00000011295).

Electron transport chain CIV
- 8 Proton Motive Force [mitochondrion] + 4 Ferrocytochrome c [mitochondrion] + Oxygen [mitochondrion] -> 4 Proton Motive Force [cytosol] + 4 Ferricytochrome c [mitochondrion] + 2 H2O [mitochondrion]. CIV mitoMap cytochrome c oxidase, encoded by (mt-Co1 and mt-Co2 and mt-Co3 and (Cox4i1 or Cox4i2) and Cox5a and Cox5b and (Cox6a1 or Cox6a2) and (Cox6b1 or Cox6b2) and Cox6c and (Cox7a1 or Cox7a2 or Cox7a2l) and (Cox7b or Cox7b2) and Cox7c and (Cox8a or Cox8c) and Coxfa4) or (ENSG00000198804 and ENSG00000198712 and ENSG00000198938 and (ENSG00000131143 or ENSG00000131055) and ENSG00000178741 and ENSG00000135940 and (ENSG00000111775 or ENSG00000156885) and (ENSG00000126267 or ENSG00000160471) and ENSG00000164919 and (ENSG00000161281 or ENSG00000112695 or ENSG00000115944) and ENSG00000131174 and ENSG00000127184 and (ENSG00000176340 or ENSG00000187581)).

Electron transport chain CV
- 2.7 Proton Motive Force [cytosol] + ADP [mitochondrion] + H [mitochondrion] + Orthophosphate [mitochondrion] <-> 2.7 Proton Motive Force [mitochondrion] + ATP [mitochondrion] + H2O [mitochondrion]. CV mitoMap ATP synthase, encoded by (Atp5f1a and Atp5f1b and Atp5f1c and Atp5f1d and Atp5f1e and Atp5pb and Atp5pd and Atp5me and Atp5pf and Atp5mf and Atp5mg and Atp5po and mt-Atp6 and mt-Atp8 and (Atp5mc1 or Atp5mc2 or Atp5mc3) and Atp5mj and Atp5mk) or (ENSG00000152234 and ENSG00000110955 and ENSG00000165629 and ENSG00000099624 and ENSG00000124172 and ENSG00000116459 and ENSG00000167863 and ENSG00000169020 and ENSG00000154723 and ENSG00000241468 and ENSG00000167283 and ENSG00000249222 and ENSG00000241837 and ENSG00000198899 and ENSG00000228253 and (ENSG00000159199 or ENSG00000135390 or ENSG00000154518)).

Reductive carboxylation
- Citrate <-> Isocitrate in the cytosol. ACONT Citrate -> Isocitrate (EC 4.2.1.3), encoded by Aco1 or ENSG00000122729.
- Isocitrate + NADP <-> 2-Oxoglutarate + CO2 + NADPH in the cytosol. ICDHy Isocitrate + NADP(+) -> 2-oxoglutarate + CO(2) + NADPH, encoded by Idh1 or ENSG00000138413.

Reductive carboxylation / Acetyl-CoA production for biosynthesis
- ATP + Citrate + CoA -> Acetyl-CoA + ADP + Oxaloacetate + Orthophosphate in the cytosol. ACITL ATP + Citrate + CoA --> ADP + Orthophosphate + Acetyl-CoA + Oxaloacetate (EC 2.3.3.8, 4.1.3.6), encoded by Acly or ENSG00000131473.

Glycerol phosphate shuttle
- sn-Glycerol 3-phosphate + NAD <-> Glycerone phosphate + H + NADH in the cytosol. G3PD1 sn-Glycerol 3-phosphate + NAD+ --> Glycerone phosphate + NADH + H+ (EC 1.1.1.8, 1.1.1.94), encoded by Gpd1 or Gpd1l or ENSG00000167588 or ENSG00000152642.
- sn-Glycerol 3-phosphate [cytosol] + Ubiquinone [mitochondrion] -> Glycerone phosphate [cytosol] + Ubiquinol [mitochondrion]. r0205 sn-Glycerol 3-phosphate + Ubiquinone --> Glycerone phosphate + Ubiquinol, encoded by Gpd2 or ENSG00000115159.

FA and ketone body metabolism / Ketogenesis
- 2 Acetyl-CoA <-> Acetoacetyl-CoA + CoA in the mitochondrion. ACACT1rm 2 Acetyl-CoA --> CoA + Acetoacetyl-CoA, encoded by Acat1 or ENSG00000075239.

Butanoate metabolism
- ATP + Butanoic acid + CoA -> AMP + Butanoyl-CoA + Diphosphate in the mitochondrion. FACOAL40im ATP + Butanoic acid + CoA --> AMP + Diphosphate + Butanoyl-CoA (EC 6.2.1.2), encoded by (Acsm3 or ENSG00000005187 or ENSG00000173124) or Acsm1.

Ketone bodies - degradation
- (R)-3-Hydroxybutanoate + NAD <-> Acetoacetate + H + NADH in the mitochondrion. BDHm (R)-3-Hydroxybutanoate + NAD+ --> Acetoacetate + NADH + H+ (EC 1.1.1.30), encoded by Bdh1 or ENSG00000161267.
- Acetoacetate + Succinyl-CoA <-> Acetoacetyl-CoA + Succinate in the mitochondrion. OCOAT1m Succinyl-CoA + Acetoacetate --> Succinate + Acetoacetyl-CoA (EC 2.8.3.5), encoded by (Oxct1 or ENSG00000083720) or Oxct2a.

Ketogenesis
- Acetoacetyl-CoA + Acetyl-CoA + H2O -> CoA + H + (S)-3-Hydroxy-3-methylglutaryl-CoA in the mitochondrion. HMGCOASim Acetyl-CoA + H2O + Acetoacetyl-CoA --> S)-3-Hydroxy-3-methylglutaryl-CoA + CoA, encoded by Hmgcs2 or ENSG00000134240. Closed in the default model.

Ketogenesis / Leucine degradation
- (S)-3-Hydroxy-3-methylglutaryl-CoA -> Acetoacetate + Acetyl-CoA in the mitochondrion. HMGLm (S)-3-Hydroxy-3-methylglutaryl-CoA --> Acetyl-CoA + Acetoacetate (EC 4.1.3.4), encoded by Hmgcl or ENSG00000117305.

Propanoate synthesis
- H + (S)-Methylmalonyl-CoA -> CO2 + Propanoyl-CoA in the mitochondrion. MMCDm (S)-Methylmalonyl-CoA --> Propanoyl-CoA + CO2 (EC 4.1.1.41, 4.1.1.9), encoded by (Echdc1 or ENSG00000093144) or Mlycd.
- H2O + Propanoyl-CoA <-> CoA + H + Propanoate in the mitochondrion. RE2649M H20 + Propanoyl-CoA  -> Propanoate + CoA + H+, encoded by (((Acot2 or ENSG00000119673) or Acot10) or Acot7) or Acot9.

Threonine degradation
- L-Threonine -> 2-Oxobutanoate + Ammonia in the cytosol. THRD L L-Threonine --> 2-Oxobutanoate + Ammonia (EC 4.3.1.19), encoded by Sds or Sdsl or ENSG00000135094 or ENSG00000139410.
- 2-Oxobutanoate [cytosol] + 0.18 Proton Motive Force [cytosol] + H [cytosol] -> 2-Oxobutanoate [mitochondrion] + 0.18 Proton Motive Force [mitochondrion] + H [mitochondrion]. r1155 2-oxobutanoate transport into mitochondrion, encoded by unknown gene.

Threonine and Methionine degradation
- 2-Oxobutanoate + CoA + NAD -> CO2 + NADH + Propanoyl-CoA in the mitochondrion. r1154 2-Oxobutanoate + CoA + NAD+ --> Propanoyl-CoA + NADH + CO2, encoded by (Bckdha and Bckdhb and Dbt and Dld) or (ENSG00000175198 and ENSG00000114054).
- 2-Hydroxybutanoic acid + NAD <-> 2-Oxobutanoate + H + NADH in the cytosol. 2HBO 2-Hydroxybutanoic acid + NAD+ --> 2-Oxobutanoate + NADH + H+ (EC 1.1.1.27), encoded by ((Ldhb or Ldha or ENSG00000111716 or LDHA) or Ldhal6b) or Ldhc.

Methionine and Serine degradation
- Homocysteine + L-Serine <-> L-Cystathionine + H2O in the cytosol. CYSTS L-Serine + L-Homocysteine --> L-Cystathionine + H2O (EC 4.2.1.22), encoded by Cbs or ENSG00000160200.
- L-Cystathionine + H2O -> 2-Oxobutanoate + L-Cysteine + Ammonia in the cytosol. CYSTGL L-Cystathionine + H2O --> L-Cysteine + Ammonia + 2-Oxobutanoate (EC 4.4.1.1), encoded by Cth or ENSG00000116761.

Cysteine degradation III
- L-Cysteine + H2O -> Hydrogen sulfide + H + Ammonia + Pyruvate in the cytosol. r0193 L-Cysteine + H2O --> Hydrogen sulfide + Pyruvate + Ammonia, encoded by Cth or ENSG00000116761.

Tryptophan / Lysine Metabolism
- 2-Oxoadipate + CoA + NAD -> CO2 + Glutaryl-CoA + NADH in the mitochondrion. 2OXOADOXm 2-Oxoadipate + CoA + NAD+ --> Glutaryl-CoA + CO2 + NADH + H+ (EC 1.2.1.52, 1.2.4.2, 1.8.1.4), encoded by (Dhtkd1 and Dlst and Dld and Ogdh) or (ENSG00000105953 and ENSG00000119689 and ENSG00000091140).
- Glutaryl-CoA + H + Ubiquinone -> Crotonoyl-CoA + CO2 + Ubiquinol in the mitochondrion. r0541 Glutaryl-CoA + Q --> QH2 + Crotonoyl-CoA + CO2, encoded by Gcdh or ENSG00000105607.

Proline degradation
- L-Proline + Ubiquinone -> (S)-1-Pyrroline-5-carboxylate + H + Ubiquinol in the mitochondrion. PROD2mB mitoMap Proline + Q --> (S)-1-Pyrroline-5-carboxylate + QH2, encoded by (Prodh or ENSG00000100033) or Prodh2.

Proline degradation/synthesis
- L-Glutamate 5-semialdehyde <-> (S)-1-Pyrroline-5-carboxylate + H2O + H in the mitochondrion. G5SADrm L-Glutamate 5-semialdehyde --> (S)-1-Pyrroline-5-carboxylate + H2O, encoded by Non-Enzymatic.

Proline / ornithine degradation
- L-Glutamate 5-semialdehyde + H2O + NAD -> L-Glutamate + 2 H + NADH in the mitochondrion. r0074 L-Glutamate 5-semialdehyde + NAD+ + H2O --> L-Glutamate + NADH + H+ (EC 1.2.1.88, 1.5.1.12), encoded by Aldh4a1 or ENSG00000159423.

Ornithine degradation
- 2-Oxoglutarate + L-Ornithine <-> L-Glutamate 5-semialdehyde + L-Glutamate in the mitochondrion. ORNTArm L-Ornithine + 2-Oxoglutarate --> L-Glutamate 5-semialdehyde + L-Glutamate (EC 2.6.1.13), encoded by Oat or ENSG00000065154.

GABA shunt - transport
- 4-Aminobutanoate [cytosol] <-> 4-Aminobutanoate [mitochondrion]. 4ABUTtm 4-aminobutanoate (GABA) mitochondrial transport, encoded by unknown gene.

Glutamate degradation/synthesis
- L-Glutamate + H2O + NAD -> 2-Oxoglutarate + H + NADH + Ammonia in the mitochondrion. GLUDxm L-Glutamate + NAD+ + H2O --> 2-Oxoglutarate + NH3 + NADH + H+, encoded by Glud1 or ENSG00000148672 or ENSG00000182890.
- L-Glutamate + H2O + NADP -> 2-Oxoglutarate + H + NADPH + Ammonia in the mitochondrion. GLUDym L-Glutamate + NADP+ + H2O --> 2-Oxoglutarate + NH3 + NADPH + H+ (EC 1.4.1.13, 1.4.1.3, 1.4.1.4), encoded by Glud1 or ENSG00000148672 or ENSG00000182890.

Glutamate degradation/synthesis - cytosolic
- L-Glutamate + H2O + NAD -> 2-Oxoglutarate + H + NADH + Ammonia in the cytosol. GLUDxi L-Glutamate + NAD+ + H2O --> 2-Oxoglutarate + NH3 + NADH + H+ (EC 1.4.1.2, 1.4.1.3, 1.4.1.4), encoded by Glud1 or ENSG00000148672.
- L-Glutamate + H2O + NADP -> 2-Oxoglutarate + H + NADPH + Ammonia in the cytosol. GLUDy L-Glutamate + NADP+ + H2O --> 2-Oxoglutarate + NH3 + NADPH + H+ (EC 1.4.1.13, 1.4.1.3, 1.4.1.4), encoded by Glud1 or ENSG00000148672.

Glutamine synthesis
- ATP + L-Glutamate + Ammonia -> ADP + L-Glutamine + H + Orthophosphate in the cytosol. GLNS ATP + L-Glutamate + NH3 --> ADP + Orthophosphate + L-Glutamine (EC 6.3.1.2), encoded by Glul or ENSG00000135821.

Glutamine degradation
- L-Glutamine + H2O -> L-Glutamate + Ammonia in the mitochondrion. GLUNm L-Glutamine + H2O --> L-Glutamate + NH3 (EC 1.4.1.13, 1.4.7.1, 3.5.1.2), encoded by Gls or Gls2 or ENSG00000115419 or ENSG00000135423.

Glutamine degradation - cytosolic
- L-Glutamine + H2O -> L-Glutamate + Ammonia in the cytosol. GLUN mitoMap L-Glutamine + H2O --> L-Glutamate + NH3, encoded by (Gls or Cad or ENSG00000115419 or ENSG00000084774) or Gls2.

Serine degradation
- L-Serine -> Ammonia + Pyruvate in the cytosol. r0060 L-Serine --> Pyruvate + Ammonia, encoded by Sds or Srr or Sdsl or ENSG00000135094 or ENSG00000167720 or ENSG00000139410.

Citrulline biosynthesis
- 2 ATP + HCO3- + Ammonia -> 2 ADP + Carbamoyl phosphate + 2 H + Orthophosphate in the mitochondrion. CBPSam 2 ATP + Ammonia + HCO3 --> 2 ADP + Orthophosphate + Carbamoyl phosphate (EC 6.3.4.16, 6.3.5.5), encoded by Cps1 or ENSG00000021826.
- Carbamoyl phosphate + L-Ornithine -> L-Citrulline + H + Orthophosphate in the mitochondrion. OCBTm Carbamoyl phosphate + L-Ornithine --> Orthophosphate + L-Citrulline (EC 2.1.3.3), encoded by Otc or ENSG00000036473.

NOS Signalling
- L-Arginine + H + NADPH + Oxygen -> H2O + NADP + N(omega)-Hydroxyarginine in the cytosol. NOS1 L-Arginine + Oxygen + NADPH + H+ --> N-(omega)-Hydroxyarginine + NADP+ + H2O (EC 1.14.13.39), encoded by ((Nos2 or ENSG00000007171) or Nos1) or Nos3.
- NADPH + N(omega)-Hydroxyarginine + Oxygen -> L-Citrulline + H2O + H + NADP + Nitric oxide in the cytosol. NOS2 NADPH + 2 N-(omega)-Hydroxyarginine + 2 Oxygen + H+ --> NADP+ + 2 Nitric oxide + 2 L-Citrulline + 2 H2O (EC 1.14.13.39), encoded by ((Nos2 or ENSG00000007171) or Nos1) or Nos3.

Glutathione degradation
- Glutathione + H2O -> Cys-Gly + L-Glutamate in the cytosol. r0129 Glutathione + H2O --> Cys-Gly + L-Glutamate, encoded by ((Ggt6 or Ggt7 or ENSG00000167741 or ENSG00000131067) or Ggt1) or Ggt5.
- Cys-Gly + H2O -> L-Cysteine + Glycine in the cytosol. AMPTASECG Cys-Gly + H2O --> L-Cysteine + Glycine (EC 3.4.11.1, 3.4.11.2, 3.4.11.23), encoded by (Anpep or ENSG00000166825) or Npepps.

Glutathione synthesis
- ATP + L-Cysteine + L-Glutamate -> ADP + gamma-L-Glutamyl-L-cysteine + H + Orthophosphate in the cytosol. GLUCYS ATP + L-Glutamate + L-Cysteine --> ADP + Orthophosphate + gamma-L-Glutamyl-L-cysteine (EC 6.3.2.2), encoded by (Gclc or ENSG00000001084) or Gclm.
- ATP + gamma-L-Glutamyl-L-cysteine + Glycine -> ADP + Glutathione + H + Orthophosphate in the cytosol. GTHS ATP + gamma-L-Glutamyl-L-cysteine + Glycine --> ADP + Orthophosphate + Glutathione (EC 6.3.2.3), encoded by Gss or ENSG00000100983.

Phenylalanine degradation
- Oxygen + L-Phenylalanine + Tetrahydrobiopterin -> Dihydrobiopterin + H2O + L-Tyrosine in the cytosol. r0399 Tetrahydrobiopterin + L-Phenylalanine + Oxygen --> Dihydrobiopterin + L-Tyrosine + H2O, encoded by Pah or ENSG00000171759.
- Dihydrobiopterin + H + NADH <-> NAD + Tetrahydrobiopterin in the cytosol. DHPR Dihydrobiopterin + NADH + H+ --> Tetrahydrobiopterin + NAD+ (EC 1.5.1.34), encoded by Qdpr or ENSG00000151552.

Asparagine synthesis
- L-Aspartate + ATP + L-Glutamine + H2O -> AMP + L-Asparagine + L-Glutamate + H + Diphosphate in the cytosol. ASNS1 ATP + L-Aspartate + L-Glutamine + H2O --> AMP + Diphosphate + L-Asparagine + L-Glutamate (EC 6.3.5.4), encoded by Asns or ENSG00000070669.

Asparagine degradation
- L-Asparagine + H2O -> L-Aspartate + Ammonia in the cytosol. r0127 L-Asparagine + H2O --> L-Aspartate + Ammonia, encoded by (Aspg or ENSG00000166183) or Asrgl1.

Beta-alanine synthesis
- L-Aspartate + H -> beta-Alanine + CO2 in the cytosol. ASP1DC L-Aspartate --> beta-Alanine + CO2 (EC 4.1.1.11, 4.1.1.15), encoded by ((Gadl1 or ENSG00000144644) or Gad1) or Gad2. Closed in the default model.

Creatine ATP buffer
- ATP + Creatine <-> ADP + Phosphocreatine in the cytosol. CKc ATP + Creatine --> ADP + Phosphocreatine (EC 2.7.3.2), encoded by Ckb or Ckm or ENSG00000166165 or ENSG00000104879.
- ATP + Creatine <-> ADP + Phosphocreatine in the mitochondrion. CK ATP + Creatine --> ADP + Phosphocreatine (EC 2.7.3.2), encoded by (Ckmt2 or ENSG00000131730) or Ckmt1.

Acetate production
- Acetyl-CoA + H2O -> Acetate + CoA + H in the cytosol. ACOAHi Acetyl-CoA + H2O --> CoA + Acetate, encoded by Acot12 or ENSG00000172497.